lb-wt_stationary_phaseContext_Model (extrevaro/e-merlin), a genome-scale metabolic model of Pseudomonas putida KT2440: subsystems with one or two reactions
The model file names no subsystems; reactions are grouped by the subsystem or pathway that their identifiers have in BiGG, VMH, KEGG or MetaCyc, so a group may be only a fragment of its pathway.

Alternate Carbon
1. Trans-aconitate methyltransferase, EC 2.1.1.144
   Trans-Aconitate + S-Adenosyl-L-methionine -> E-3-carboxy-2-pentenedioate 6-methyl ester + S-Adenosyl-L-homocysteine  (cytosol)
   Genes: PP_2545
2. Ring 1 2 epoxyphenylacetyl CoA thioesterase
   H2O + Ring 1,2-epoxyphenylacetyl-CoA -> CoA + Ring 1 2 epoxyphenylacetate  (cytosol)
   Genes: PP_3285

Alginate biosynthesis
1. Alginate lyase
   4 H2O + Prealginate KT2440 beta 1 4 linked copolymers of beta D mannuronic acid 5 units -> 5 D Mannuronate  (periplasm)
   Genes: PP_1281
2. Alginate lyase
   H2O + Prealginate KT2440 beta 1 4 linked copolymers of beta D mannuronic acid 5 units -> Dimmer of D mannuronate + Trimmer of D mannuronate  (periplasm)
   Genes: PP_1281

Other Amino Acid Metabolism
1. Amidase, EC 3.5.1.4
   Acetamide + H2O -> Acetate + Ammonium  (cytosol)
   Genes: PP_3846

beta-Alanine metabolism
1. Nalpha-(beta-alanyl)-L-histidine hydrolase IR
   L-Carnosine + H2O -> Beta-Alanine + L-Histidine  (cytosol)
   Genes: PP_0203 or PP_3844
2. B alanine pyruvate aminotransferase, EC 2.6.1.18
   Beta-Alanine + Pyruvate <-> L-Alanine + Malonate semialdehyde  (cytosol)
   Genes: PP_0596

Biomass and maintenance functions
1. Biomass P putida KT2440  aa DNA RNA ATP murein FA ions soluble
   0.000223 10-Formyltetrahydrofolate [cytosol] + 0.000223 [4Fe-4S] iron-sulfur cluster [cytosol] + 0.000223 [2Fe-2S] iron-sulfur cluster [cytosol] + 0.000223 5-Methyltetrahydrofolate [cytosol] + 0.000279 Acetyl-CoA [cytosol] + 0.000223 Adenosylcobalamin [cytosol] + 0.598267 L-Alanine [cytosol] + 46.9189 ATP C10H12N5O13P3 [cytosol] + 0.000223 Chorismate [cytosol] + 0.000223 S-Adenosyl-L-methionine [cytosol] + 0.000223 Bis-molybdopterin guanine dinucleotide [cytosol] + 0.000223 Biotinyl 5 AMP C20H27N7O9PS [cytosol] + 0.004226 Chloride [cytosol] + 1.8e-05 Cardiolipin (tetratetradecanoyl, n-C14:0) [periplasm] + 0.000578 Cardiolipin (tetrahexadecanoyl, n-C16:0) [periplasm] + 0.002873 Cardiolipin (tetrahexadec-9-enoyl, n-C16:1) [periplasm] + 0.000192 Cardiolipin (tetraoctadecanoyl, n-C18:0) [periplasm] + 0.001309 Cardiolipin (tetraoctadec-11-enoyl, n-C18:1) [periplasm] + 0.354251 L-Arginine [cytosol] + 0.004226 Calcium [cytosol] + 0.158931 L-Asparagine [cytosol] + 0.000167 CoA [cytosol] + 0.002817 Co2+ [cytosol] + 0.284685 L-Aspartate [cytosol] + 0.00041 Cyclopropane phosphatidylethanolamine (dihexadec-9,10-cyclo-anoyl, n-C16:0 cyclo) [cytosol] + 0.000226 Cyclopropane phosphatidylglycerol (dihexadec-9,10-cyclo-anoyl, n-C16:0 cyclo) [cytosol] + 0.055652 L-Cysteine [cytosol] + 0.010804 DATP C10H12N5O12P3 [cytosol] + 0.159783 CTP C9H12N3O14P3 [cytosol] + 0.002817 Copper [cytosol] + 0.01721 DCTP C9H12N3O13P3 [cytosol] + 0.010854 DTTP C10H13N2O14P3 [cytosol] + 0.017423 DGTP C10H12N5O13P3 [cytosol] + 0.000223 FAD [cytosol] + 0.00634 Fe2+ [cytosol] + 0.00634 Iron (Fe3+) [cytosol] + 0.301809 L-Glutamate [cytosol] + 0.251507 L-Glutamine [cytosol] + 0.431309 Glycine [cytosol] + 0.158509 Potassium [cytosol] + 0.628769 L-Leucine [cytosol] + 0.000223 Reduced glutathione [cytosol] + 0.210704 GTP C10H12N5O14P3 [cytosol] + 0.000223 Lipoate (protein bound) [cytosol] + 41.3974 H2O [cytosol] + 3.1e-05 Malonyl CoA C24H33N7O19P3S [cytosol] + 0.008696 Lipopolysacharide LPS from P putida KT2440 [extracellular space] + 0.180336 L-Lysine [cytosol] + 0.000223 Heme O C49H56FeN4O5 [cytosol] + 0.122008 L-Methionine [cytosol] + 0.126289 L-Histidine [cytosol] + 0.007044 Magnesium [cytosol] + 0.002817 Nickel [cytosol] + 0.000223 5,10-Methylenetetrahydrofolate [cytosol] + 0.002817 Manganese [cytosol] + 0.002817 Molybdate [cytosol] + 0.000223 Molybdopterin guanine dinucleotide [cytosol] + 0.001979 Two linked disacharide tripeptide murein units (uncrosslinked, middle of chain) [periplasm] + 0.000326 Two disacharide linked murein units, tripeptide crosslinked tetrapeptide (A2pm->D-ala) (middle of chain) [periplasm] + 0.007917 Two linked disacharide tetrapeptide murein units (uncrosslinked, middle of chain) [periplasm] + 0.002941 Two disacharide linked murein units, tetrapeptide corsslinked tetrapeptide (A2pm->D-ala) (middle of chain) [periplasm] + 6.6e-05 Three disacharide linked murein units (tetrapeptide crosslinked tetrapeptide (A2pm->D-ala) & tetrapeptide corsslinked tetrapeptide (A2pm->D-ala)) (middle of chain) [periplasm] + 0.003522 Sodium [cytosol] + 0.001786 NAD+ [cytosol] + 0.244551 L-Isoleucine [cytosol] + 4.4e-05 NADH [cytosol] + 0.000111 NADP+ [cytosol] + 0.000335 NADPH [cytosol] + 0.010567 Ammonium [cytosol] + 0.000251 Phosphatidylethanolamine (ditetradecanoyl, n-C14:0) [cytosol] + 0.007882 Phosphatidylethanolamine (dihexadecanoyl, n-C16:0) [cytosol] + 0.039155 Phosphatidylethanolamine (dihexadec-9enoyl, n-C16:1) [cytosol] + 0.002622 Phosphatidylethanolamine (dioctadecanoyl, n-C18:0) [cytosol] + 0.017845 Phosphatidylethanolamine (dioctadec-11-enoyl, n-C18:1) [cytosol] + 0.000138 Phosphatidylglycerol (ditetradecanoyl, n-C14:0) [cytosol] + 0.004354 Phosphatidylglycerol (dihexadecanoyl, n-C16:0) [cytosol] + 0.021632 Phosphatidylglycerol (dihexadec-9-enoyl, n-C16:1) [cytosol] + 0.001449 Phosphatidylglycerol (dioctadecanoyl, n-C18:0) [cytosol] + 0.000223 Reduced pyrroloquinoline-quinone [cytosol] + 0.009859 Phosphatidylglycerol (dioctadec-11-enoyl, n-C18:1) [cytosol] + 0.191038 L-Phenylalanine [cytosol] + 0.000223 Protoheme C34H30FeN4O4 [cytosol] + 0.26328 L-Proline [cytosol] + 0.003522 Sulfate [cytosol] + 0.03327 Putrescine [cytosol] + 9.8e-05 Succinyl-CoA [cytosol] + 0.000223 Pyridoxal 5'-phosphate [cytosol] + 0.000223 Pyoverdine P putida specific [extracellular space] + 0.077592 L-Tryptophan [cytosol] + 0.000223 Ubiquinol-8 [cytosol] + 0.000223 5,6,7,8-Tetrahydrofolate [cytosol] + 0.000223 Tetrahydromonapterin [cytosol] + 0.135921 L-Tyrosine [cytosol] + 0.000223 Thiamine diphosphate [cytosol] + 0.256324 L-Threonine [cytosol] + 0.000223 Riboflavin C17H20N4O6 [cytosol] + 5.5e-05 Undecaprenyl diphosphate [cytosol] + 0.301274 L-Serine [cytosol] + 0.000223 Siroheme C42H36FeN4O16 [cytosol] + 0.143215 UTP C9H11N2O15P3 [cytosol] + 0.389034 L-Valine [cytosol] + 0.002817 Zinc [cytosol] -> 46.7502 ADP C10H12N5O10P2 [cytosol] + 46.7502 H+ [cytosol] + 46.7467 Phosphate [cytosol] + 0.73868 Diphosphate [cytosol]
2. ATP maintenance requirement, EC 3.6.1.15, 3.6.1.3, 3.6.1.5
   ATP C10H12N5O13P3 + H2O -> ADP C10H12N5O10P2 + H+ + Phosphate  (cytosol)

ROS Detoxification
1. Catalase, EC 1.11.1.21, 1.11.1.6
   2 Hydrogen peroxide -> 2 H2O + O2  (cytosol)
   Genes: PP_0115 or PP_3668
2. Superoxide dismutase, EC 1.15.1.1
   2 H+ + 2 Superoxide anion -> Hydrogen peroxide + O2  (cytosol)
   Genes: PP_0915 or PP_0946

Sulfite metabolism
1. Cyanide sulfurtransferase, EC 2.8.1.1
   Hydrogen cyanide + Thiosulfate -> H+ + Sulfite + Thiocyanate  (cytosol)
   Genes: PP_0398 or PP_4907 or PP_5118

Folate biosynthesis
1. Dihydroneopterin aldolase
   Dihydroneopterin -> 2 Amino 4 hydroxy 6 hydroxymethyl 7 8 dihydropteridine C7H9N5O2 + Glycolaldehyde  (cytosol)
   Genes: PP_0392
2. Dihydropteroate synthase
   4-Aminobenzoate + 2 Amino 4 hydroxy 6 hydroxymethyl 7 8 dihydropteridine C7H9N5O2 -> Dihydropteroate + H2O  (cytosol)
   Genes: PP_4717

Formaldehyde Metabolism
1. Formaldehyde dismutase
   2 Formaldehyde + H2O <-> Formate + H+ + Methanol  (cytosol)
   Genes: PP_0328

Methane metabolism
1. Formate dehydrogenase, EC 1.2.1.2
   Formate + NAD+ -> CO2 + NADH  (cytosol)
   Genes: (PP_0489 and PP_0490 and PP_0491 and PP_0492) or (PP_2183 and PP_2184 and PP_2185 and PP_2186)

Glycerolipid metabolism
1. D-Glyceraldehyde dehydrogenase, EC 1.2.1.3
   D-Glyceraldehyde + H2O + NAD+ <-> 2 H+ + (R)-Glycerate + NADH  (cytosol)
   Genes: PP_0545 or PP_2694

Glyoxylate and dicarboxylate metabolism
1. Glycolate oxidase, EC 1.1.3.15
   Glycolate C2H3O3 + O2 -> Glyoxylate + Hydrogen peroxide  (cytosol)
   Genes: PP_3745 and PP_3746 and PP_3747
2. (3R)-3-Hydroxybutanoyl-CoA hydro-lyase, EC 4.2.1.55
   (R)-3-Hydroxybutyryl-CoA <-> Crotonoyl-CoA + H2O  (cytosol)
   Genes: PP_4817

Methylglyoxal Metabolism
1. Hydroxyacylglutathione hydrolase, EC 3.1.2.6
   (R)-S-Lactoylglutathione + H2O -> H+ + D-Lactate + Reduced glutathione  (cytosol)
   Genes: PP_4144

Purine metabolism
1. Ribosylpyrimidine nucleosidase, EC 3.2.2.1, 3.2.2.8
   Guanosine + H2O -> Guanine + D-Ribose  (cytosol)
   Genes: PP_2460
2. DGTP:pyruvate 2-O-phosphotransferase, cytosol, EC 2.7.1.40
   DGDP C10H12N5O10P2 + H+ + Phosphoenolpyruvate -> DGTP C10H12N5O13P3 + Pyruvate  (cytosol)
   Genes: PP_1362 or PP_4301

Glutathione metabolism
1. Glutathione peridoxase, EC 1.11.1.9
   2 Reduced glutathione + Hydrogen peroxide -> Oxidized glutathione + 2 H2O  (cytosol)
   Genes: PP_0777 or PP_1686 or PP_1874
2. 5-Oxoproline amidohydrolase (ATP-hydrolysing) (ir), EC 3.5.2.9
   5-Oxoproline + ATP C10H12N5O13P3 + 2 H2O -> ADP C10H12N5O10P2 + L-Glutamate + H+ + Phosphate  (cytosol)
   Genes: PP_3514 and PP_3515

Terpenoid backbone biosynthesis
1. Hydroxymethylglutaryl-CoA lyase, EC 4.1.3.4
   Hydroxymethylglutaryl CoA C27H39N7O20P3S -> Acetoacetate + Acetyl-CoA  (cytosol)
   Genes: PP_3540

Heme Degradation
1. Heme oxygenase 1, EC 1.14.99.3
   5 H+ + 3 O2 + 3 NADPH + Protoheme C34H30FeN4O4 -> Biliverdin cytosol + Carbon monoxide + Fe2+ + 3 H2O + 3 NADP+  (cytosol)
   Genes: PP_1005 or PP_2582

Nucleotide Metabolism
1. 5-Methylcytosine aminohydrolase, EC 3.5.4.1
   5-Methylcytosine + H+ + H2O -> Ammonium + Thymine C5H6N2O2  (cytosol)
   Genes: PP_3189
2. CTP synthase  NH3, EC 6.3.4.2
   ATP C10H12N5O13P3 + Ammonium + UTP C9H11N2O15P3 -> ADP C10H12N5O10P2 + CTP C9H12N3O14P3 + 2 H+ + Phosphate  (cytosol)
   Genes: PP_1610

Cofactor and Prosthetic Group Biosynthesis, Terpenoid backbone biosynthesis
1. 2-C-methyl-D-erythritol 2,4-cyclodiphosphate synthase, EC 4.6.1.12
   2-phospho-4-(cytidine 5'-diphospho)-2-C-methyl-D-erythritol -> 2-C-methyl-D-erythritol 2,4-cyclodiphosphate + CMP C9H12N3O8P  (cytosol)
   Genes: PP_1618
2. 2-C-methyl-D-erythritol 4-phosphate cytidylyltransferase
   2-C-methyl-D-erythritol 4-phosphate + CTP C9H12N3O14P3 -> 4-(cytidine 5'-diphospho)-2-C-methyl-D-erythritol + Diphosphate  (cytosol)
   Genes: PP_1614

Inositol Metabolism
1. Methylmalonate-semialdehyde dehydrogenase (malonic semialdehyde), EC 1.2.1, 1.2.1.18, 1.2.1.27
   CoA + Malonate semialdehyde + NAD+ -> Acetyl-CoA + CO2 + NADH  (cytosol)
   Genes: PP_0597

Central Metabolism
1. 3-oxoacid CoA-transferase (Succinyl-CoA: acetoacetate), EC 2.8.3.5
   Acetoacetate + Succinyl-CoA -> Acetoacetyl-CoA + Succinate  (cytosol)
   Genes: PP_3122 and PP_3123

Aromatic Acid Breakdown
1. Phenylacetic acid transport via outer membrane porin
   Phenylacetic acid [extracellular space] <-> Phenylacetic acid [periplasm]
   Genes: PP_3271

Phosphonate and phosphinate metabolism
1. 2 aminoethylphosphonate pyruvate transaminase
   2-Aminoethylphosphonate + Pyruvate <-> L-Alanine + Phosphonoacetaldehyde  (cytosol)
   Genes: PP_2209
2. Phosphonoacetaldehyde hydrolase
   H2O + Phosphonoacetaldehyde -> Acetaldehyde + Phosphate  (cytosol)
   Genes: PP_2208

TCA cycle
1. Pyruvate dehydrogenase (dihydrolipoamide dehydrogenase) reversible, EC 1.8.1, 1.8.1.4
   Dihydrolipoamide C8H17NOS2 + NAD+ <-> H+ + Lipoamide C8H15NOS2 + NADH  (cytosol)
   Genes: PP_4187 or PP_5366

Inorganic polyphosphates metabolism
1. Polyphosphate utilization  GDP dependent
   47 GDP C10H12N5O11P2 + Polyphosphate 50 -> 47 GTP C10H12N5O14P3 + Inorganic triphosphate  (cytosol)
   Genes: PP_5217
2. Polyphosphate kinase  PolyP synthesis
   47 ATP C10H12N5O13P3 + Inorganic triphosphate <-> 47 ADP C10H12N5O10P2 + Polyphosphate 50  (cytosol)
   Genes: PP_5217

Cofactor biosynthesis: Vitamin B12
1. Precorrin 5 <=> Precorrin 6X, EC 2.1.1.152
   S-Adenosyl-L-methionine + H2O + Precorrin 5 -> Acetate + S-Adenosyl-L-homocysteine + H+ + Precorrin 6A  (cytosol)
   Genes: PP_3763

tRNA charging
1. Selenocysteine synthase, EC 2.9.1.1
   Selenophosphate + L-Seryl-tRNA(Sec) -> H+ + Phosphate + L-Selenocysteinyl-tRNA(Sec)  (cytosol)
   Genes: PP_0493
2. Alanyl-tRNA synthetase, EC 6.1.1.7
   L-Alanine + ATP C10H12N5O13P3 + TRNA(Ala) -> L-Alanyl-tRNA(Ala) + AMP C10H12N5O7P + Diphosphate  (cytosol)
   Genes: PP_4474

Selenoamino acid metabolism
1. Selenophosphate synthase, EC 2.7.9.3
   ATP C10H12N5O13P3 + H2O + Selenide -> AMP C10H12N5O7P + Phosphate + Selenophosphate  (cytosol)
   Genes: PP_0823

Aromatic Compound degradation
1. 4-hydroxybenzaldehyde dehydrogenase, EC 1.2.1.28, 1.2.1.64
   4-Hydroxybenzaldehyde + H2O + NAD+ -> 4-Hydroxybenzoate + 2 H+ + NADH  (cytosol)
   Genes: PP_3357

Cofactor and Prosthetic Group Biosynthesis, Pantothenate and CoA Biosynthesis
1. ATP:pantetheine-4'-phosphate adenylyltransferase, EC 2.7.7.3
   ATP C10H12N5O13P3 + 2 H+ + Pantetheine 4'-phosphate -> Dephospho-CoA + Diphosphate  (cytosol)
   Genes: PP_5123

Fructose and mannose metabolism
1. Mannose 1 phosphate guanylyltransferase, EC 2.7.7.13
   H+ + GTP C10H12N5O14P3 + D-Mannose 1-phosphate -> GDP-D-mannose + Diphosphate  (cytosol)
   Genes: PP_1277 or PP_1776

Purine metabolism (De novo)
1. Phosphoribosylamine---glycine ligase, EC 6.3.4.13
   ATP C10H12N5O13P3 + Glycine + 5-Phospho-beta-D-ribosylamine -> ADP C10H12N5O10P2 + N1-(5-Phospho-D-ribosyl)glycinamide + 2 H+ + Phosphate  (cytosol)
   Genes: PP_4823

Aromatic Compounds Degradation, Toluene Pathway
1. 4 oxalocrotonate tautomerase, EC 5.3.2.6
   2-Hydroxymuconate <-> 4-oxalocrotonate  (cytosol)
   Genes: PP_2504 or pWW0_090
2. 4 oxalocrotonate tautomerase  pXylene, EC 5.3.2.6
   2-Hydroxy-5-methyl-cis,cis-muconate <-> 2-oxo-5-methyl-cis-muconate  (cytosol)
   Genes: PP_2504 or pWW0_090

Glycine, serine and threonine metabolism
1. Aminoacetaldehyde CO2 ligase  spontaneous reaction
   2-Aminomalonate semialdehyde + H+ -> Aminoacetaldehyde + CO2  (cytosol)
   Genes: PP_s0001

Redox Metabolism
1. Aldehyde dehydrogenase  formaldehyde  NAD, EC 1.2.1.46
   Formaldehyde + H2O + NAD+ -> Formate + 2 H+ + NADH  (cytosol)
   Genes: PP_0328 or PP_3970

Biotin metabolism
1. Biotin acetyl CoA carboxylase ligase, EC 6.2.1.11, 6.3.4.10, 6.3.4.11
   ATP C10H12N5O13P3 + Biotin + H+ -> Biotinyl 5 AMP C20H27N7O9PS + Diphosphate  (cytosol)
   Genes: PP_0437

Phenylalanine metabolism
1. D Amino acid dehydrogenase  phe D
   FAD + H2O + D-phenylalanine -> FADH2 + Ammonium + Phenylpyruvate  (cytosol)
   Genes: PP_2246 or PP_4434 or PP_5270

Benzoate degradation
1. 3-oxoadipyl-CoA thiolase, EC 2.3.1.16, 2.3.1.174
   CoA + 3-Oxoadipyl-CoA -> Acetyl-CoA + Succinyl-CoA  (cytosol)
   Genes: PP_1377 or PP_3280

Cofactor and Prosthetic Group Biosynthesis, Thiamine Metabolism
1. 4 hydroxy benzyl alcohol dehydrogenase
   4-Hydroxy-benzyl alcohol + NAD+ <-> 4-Hydroxybenzaldehyde + H+ + NADH  (cytosol)